One subsystem of Erysipelatoclostridium_2 (cgj-tang/MAMBO_MCMC_run), a genome-scale metabolic model of an organism or community that the file does not name: 9 reactions and 10 genes.
The model file names no subsystems; reactions are grouped by the subsystem or pathway that their identifiers have in BiGG, VMH, KEGG or MetaCyc, so a group may be only a fragment of its pathway.

reaction | equation | compartment | EC | gene rule | PMID
N6-Acetyl-LL-2,6-diaminoheptanedioate amidohydrolase | H2O + N-acetyl-LL-2,6-diaminopimelate ⇌ Acetate + LL-2,6-Diaminopimelate | cytosol_0 | 3.5.1.47 | (kb|g.1526.peg.320) or (kb|g.1526.peg.1005) | -
LL-2,6-Diaminoheptanedioate 2-epimerase | LL-2,6-Diaminopimelate ⇌ meso-2,6-Diaminopimelate | cytosol_0 | 5.1.1.7 | kb|g.1526.peg.358 | -
meso-2,6-diaminoheptanedioate:NADP+ oxidoreductase (deaminating) | H2O + NADP + meso-2,6-Diaminopimelate ⇌ NADPH + NH3 + H+ + L-2-Amino-6-oxopimelate | cytosol_0 | 1.4.1.16 | kb|g.1526.peg.1249 | -
rxn03012 | L-2-Amino-6-oxopimelate ⇌ H2O + H+ + tetrahydrodipicolinate | cytosol_0 | 3.5.99.- | unknown gene | -
Acetyl-CoA:L-2,3,4,5-tetrahydrodipicolinate N2-acetyltransferase | H2O + Acetyl-CoA + tetrahydrodipicolinate ⇌ CoA + L-2-Acetamido-6-oxopimelate | cytosol_0 | 2.3.1.89 | kb|g.1526.peg.506 | -
2,3,4,5-Tetrahydrodipicolinate:NADP+ oxidoreductase | NADP + tetrahydrodipicolinate ⇌ NADPH + H+ + Dihydrodipicolinate | cytosol_0 | 1.3.1.26 | kb|g.1526.peg.2133 | -
UDP-N-acetylmuramoyl-L-alanyl-D-glutamate:meso-2,6- | ATP + meso-2,6-Diaminopimelate + UDP-N-acetylmuramoyl-L-alanyl-D-glutamate → ADP + Phosphate + H+ + UDP-N-acetylmuramoyl-L-alanyl-D-gamma-glutamyl-meso-2-6-diaminopimelate | cytosol_0 | 6.3.2.13 | (kb|g.1526.peg.1845) or (kb|g.1526.peg.493) | -
UDP-N-acetylmuramoyl-L-alanyl-D-glutamyl-meso-2,6- | ATP + Ala-Ala + UDP-N-acetylmuramoyl-L-alanyl-D-gamma-glutamyl-meso-2-6-diaminopimelate → ADP + Phosphate + H+ + UDP-N-acetylmuramoyl-L-alanyl-D-glutamyl-6-carboxy-L-lysyl-D-alanyl- D-alanine | cytosol_0 | 6.3.2.10, 6.3.2.15 | kb|g.1526.peg.2190 | -
meso-2,6-Diaminoheptanedioate carboxy-lyase | H+ + meso-2,6-Diaminopimelate → CO2 + L-Lysine | cytosol_0 | 4.1.1.20 | kb|g.1526.peg.2713 | -

Genes: kb|g.1526.peg.2190, kb|g.1526.peg.1249, kb|g.1526.peg.358, kb|g.1526.peg.1845, kb|g.1526.peg.493, kb|g.1526.peg.2713, kb|g.1526.peg.320, kb|g.1526.peg.1005, kb|g.1526.peg.506, kb|g.1526.peg.2133

Subsystem: Lysine biosynthesis